Peptide metabolism in Clostridium pasteurianum DSM 525 ATCC 6013
Subsystem of AGORA2 Clostridium pasteurianum DSM 525 ATCC 6013, a genome-scale metabolic model of Clostridium pasteurianum DSM 525 ATCC 6013, version 2.01. It holds 18 reactions and 3 genes.

1. Hydrolysis of L-alanyl-L-aspartate, EC 3.4.11.23
   L-alanyl-L-aspartate + H2O ⇌ L-alanine + L-aspartate  (cytosol)
   Genes: (F502_RS18940 or F502_RS12675) or F502_RS08340

2. Hydrolysis of L-alanyl-L-glutamine, EC 3.4.11.23
   L-alanyl-L-glutamine + H2O ⇌ L-alanine + L-glutamine  (cytosol)
   Genes: (F502_RS18940 or F502_RS12675) or F502_RS08340

3. Hydrolysis of L-alanyl-L-glutamate, EC 3.4.11.23
   L-alanyl-L-glutamate + H2O ⇌ L-alanine + L-glutamate  (cytosol)
   Genes: (F502_RS18940 or F502_RS12675) or F502_RS08340

4. Hydrolysis of L-alanylglycine, EC 3.4.11.23
   L-alanylglycine + H2O ⇌ L-alanine + Glycine  (cytosol)
   Genes: (F502_RS18940 or F502_RS12675) or F502_RS08340

5. Hydrolysis of L-alanyl-L-histidine, EC 3.4.11.23
   L-alanyl-L-histidine + H2O ⇌ L-alanine + L-histidine  (cytosol)
   Genes: (F502_RS18940 or F502_RS12675) or F502_RS08340

6. Hydrolysis of L-alanyl-L-leucine, EC 3.4.11.23
   L-alanyl-L-leucine + H2O ⇌ L-alanine + L-leucine  (cytosol)
   Genes: (F502_RS12675 or F502_RS18940) or F502_RS08340

7. Hydrolysis of L-alanyl-L-threonine, EC 3.4.11.23
   L-alanyl-L-threonine + H2O ⇌ L-alanine + L-threonine  (cytosol)
   Genes: (F502_RS18940 or F502_RS12675) or F502_RS08340

8. Hydrolysis of L-methionyl-L-alanine, EC 3.4.11.23
   H2O + L-methionyl-L-alanine ⇌ L-alanine + L-methionine  (cytosol)
   Genes: (F502_RS18940 or F502_RS12675) or F502_RS08340

9. Hydrolysis of Glycyl-L-methionine, EC 3.4.11.23
   Glycyl-L-methionine + H2O ⇌ Glycine + L-methionine  (cytosol)
   Genes: (F502_RS18940 or F502_RS12675) or F502_RS08340

10. Hydrolysis of Glycyl-L-asparagine, EC 3.4.11.23
   Glycyl-L-asparagine + H2O ⇌ L-asparagine + Glycine  (cytosol)
   Genes: (F502_RS12675 or F502_RS18940) or F502_RS08340

11. Hydrolysis of Glycyl-L-aspartate, EC 3.4.11.23
   Glycyl-L-aspartate + H2O ⇌ L-aspartate + Glycine  (cytosol)
   Genes: (F502_RS18940 or F502_RS12675) or F502_RS08340

12. Hydrolysis of Glycyl-L-glutamine, EC 3.4.11.23
   Glycyl-L-glutamine + H2O ⇌ L-glutamine + Glycine  (cytosol)
   Genes: (F502_RS12675 or F502_RS18940) or F502_RS08340

13. Hydrolysis of Glycyl-L-glutamate, EC 3.4.11.23
   Glycyl-L-glutamate + H2O ⇌ L-glutamate + Glycine  (cytosol)
   Genes: (F502_RS12675 or F502_RS18940) or F502_RS08340

14. Hydrolysis of Glycylleucine, EC 3.4.11.2
   Glycylleucine + H2O ⇌ Glycine + L-leucine  (cytosol)
   Genes: (F502_RS18940 or F502_RS12675) or F502_RS08340

15. Hydrolysis of Glycylphenylalanine, EC 3.4.11.2
   Glycylphenylalanine + H2O ⇌ Glycine + L-phenylalanine  (cytosol)
   Genes: (F502_RS12675 or F502_RS18940) or F502_RS08340

16. Hydrolysis of Prolylglycine, EC 3.4.13.18
   Glycylproline + H2O ⇌ Glycine + L-proline  (cytosol)
   Genes: (F502_RS18940 or F502_RS12675) or F502_RS08340

17. Hydrolysis of Glycyl-L-tyrosine, EC 3.4.11.23
   Glycyl-L-tyrosine + H2O ⇌ Glycine + L-tyrosine  (cytosol)
   Genes: (F502_RS18940 or F502_RS12675) or F502_RS08340

18. Gly-Cys aminopeptidase
   Gly-Cys + H2O → L-cysteine + Glycine  (cytosol)
   Genes: (F502_RS12675 or F502_RS18940) or F502_RS08340